One subsystem of 29391.22 (emmamglass/Bacterial_Pathogens_GENRE_Database), a genome-scale metabolic model of Gemella morbillorum: 16 reactions and 16 genes.
The model file names no subsystems; reactions are grouped by the subsystem or pathway that their identifiers have in BiGG, VMH, KEGG or MetaCyc, so a group may be only a fragment of its pathway.
Gene identifiers with a prefix, such as chon:NIES4102_42590, appear to be sequence matches in KEGG and can belong to other species.

- Cobalt-precorrin 8 <=> Cobyrinate + H+ in the cytosol. precorrin-8X methylmutase (EC 5.4.1.2, 5.4.99.60), encoded by chon:NIES4102_42590.
- 2 H2O + 2 ATP + 2 L-Glutamine + Cobyrinate <=> Cob(II)yrinate diamide + 2 ADP + 2 Phosphate + 2 L-Glutamate + 2 H+ in the cytosol. Cobyrinate:L-Glutamine Amido-Ligase (Adp-Forming) (EC 6.3.5.11), encoded by bkw:BkAM31D_09085.
- 2 H2O + 2 ATP + 2 L-Glutamine + Hydrogenobyrinate <=> Hydrogenobyrinate diamide + 2 ADP + 2 Phosphate + 2 L-Glutamate + 2 H+ in the cytosol. rxn06887 (EC 6.3.5.9), encoded by bkw:BkAM31D_09085.
- tRNA-Glu + ATP + L-Glutamate <=> L-Glutamyl-tRNA-Glu + PPi + AMP + H+ in the cytosol. Glutamate--Trna Ligase (EC 6.1.1.17, 6.1.1.24), encoded by gmo:NCTC11323_00748.
- Precorrin 8 + 3 H+ <=> Hydrogenobyrinate in the cytosol. Precorrin 8X 11,12-methylmutase (EC 5.4.1.2, 5.4.99.61), encoded by chon:NIES4102_42590.
- Hydroxymethylbilane <=> H2O + UroporphyrinogenIII in the cytosol. Hydroxymethylbilane hydro-lyase(cyclizing) (EC 4.2.1.75), encoded by ial:IALB_0540.
- UroporphyrinogenIII + 2 S-Adenosyl-L-methionine <=> Precorrin 2 + 2 S-Adenosyl-homocysteine + H+ in the cytosol. Uroporphyrinogen Methyltransferase (EC 2.1.1.107), encoded by emg:BBD33_07070.
- S-Adenosyl-L-methionine + Cobalt-precorrin 6B <=> Cobalt-precorrin 7 + S-Adenosyl-homocysteine + H+ in the cytosol. rxn07588 (EC 2.1.1.-, 2.1.1.132), encoded by mfs:MFS40622_0928 or mvu:Metvu_1478.
- Cobalt-precorrin 5B + S-Adenosyl-L-methionine <=> Cobalt-precorrin 6 + S-Adenosyl-homocysteine + H+ in the cytosol. S-Adenosyl-L-Methionine:Cobalt-Precorrin-5B (C1)-Methyltransferase (EC 2.1.1.195), encoded by pth:PTH_0951 or fpr:FP2_02770 or fpa:FPR_29210.
- CoproporphyrinogenIII + 2 S-Adenosyl-L-methionine <=> ProtoporphyrinogenIX + 2 5'-Deoxyadenosine + 2 CO2 + 2 L-Methionine in the cytosol. Coproporphyrinogen-Iii:S-Adenosyl-L-Methionine Oxidoreductase(Decarboxylating) (EC 1.3.98.3, 1.3.99.22), encoded by bhk:B4U37_15375.
- ProtoporphyrinogenIX + 3 mql7 <=> Protoporphyrin + 3 Menaquinol in the cytosol. protoporphyrinogen IX:menaquinone oxidoreductase (EC 1.3.5.3), encoded by mhaz:BHR79_08075.
- 3 O2 + 2 ProtoporphyrinogenIX <=> 6 H2O + 2 Protoporphyrin in the cytosol. Protoporphyrinogen Oxidase (Ppox) (EC 1.3.3.4), encoded by gmo:NCTC11323_01085.
- Dimethylbenzimidazole + Nicotinate ribonucleotide <=> alpha-Ribazole 5'-phosphate + H+ + Niacin in the cytosol. CobT (EC 2.4.2.21), encoded by bpsa:BBU_1201.
- H2O + alpha-Ribazole 5'-phosphate => alpha-Ribazole + Phosphate in the cytosol. alpha-ribazole 5-phosphate phosphatase (EC 3.1.3.73), encoded by thep:DYI95_010310.
- CoproporphyrinogenIII + 3 A <=> Coproporphyrin III + 3 AH2 in the cytosol. rxn11593, encoded by gmo:NCTC11323_01085.
- Co2+ + Sirohydrochlorin <=> Cobalt-precorrin 2 + 2 H+ in the cytosol. Anaerobic Cobalt Chelatase (EC 4.99.1.3), encoded by kal:KALB_1452.

Subsystem: Porphyrin and chlorophyll metabolism